AGORA2 Escherichia coli 99 1753: Nucleotide salvage pathway
Organism: Escherichia coli 99 1753
4 reactions and 6 genes.

- Adenine + 5-Phospho-alpha-D-ribose 1-diphosphate → AMP + Diphosphate in the cytosol. Adenine Phosphoribosyltransferase (EC 2.4.2.7, 2.4.2.8), encoded by BB95_RS20470 or WP_001301904.1. Rhea 16612; KEGG R00190; MetaNetX MNXR95482.
- Guanine + 5-Phospho-alpha-D-ribose 1-diphosphate → GMP + Diphosphate in the cytosol. Guanine Phosphoribosyltransferase (EC 2.4.2.22, 2.4.2.7, 2.4.2.8), encoded by BB95_RS22325 or BB95_RS21675. Rhea 25427; KEGG R01229; MetaNetX MNXR100409.
- Hypoxanthine + 5-Phospho-alpha-D-ribose 1-diphosphate → IMP + Diphosphate in the cytosol. Hypoxanthine Phosphoribosyltransferase (Hypoxanthine) (EC 2.4.2.8), encoded by BB95_RS22325. Rhea 17976; KEGG R01132; MetaNetX MNXR100752.
- 5-Phospho-alpha-D-ribose 1-diphosphate + uracil → Diphosphate + UMP in the cytosol. uracil phosphoribosyltransferase (EC 2.4.2.9), encoded by (WP_001295473.1 or BB95_RS08860) and unknown gene. KEGG R00966; MetaNetX MNXR105142.

Genes: BB95_RS20470, WP_001301904.1, BB95_RS22325, BB95_RS21675, WP_001295473.1, BB95_RS08860